iTpar (maureencarey/paradigm): Retinol metabolism
Organism: an organism or community that the file does not name
5 reactions.
The model file names no subsystems; reactions are grouped by the subsystem or pathway that their identifiers have in BiGG, VMH, KEGG or MetaCyc, so a group may be only a fragment of its pathway.

reaction | equation | compartment | EC | gene rule | PMID
RHODOPSINRTc: Rhodopsin retinyltransferase (spontaneous) | 2 H+ + 11-cis-Retinal → H2O + Rhodopsin | cytoplasm | - | - | -
RHODOPSINIc: Rhodopsin photoisomerase (spontaneous, light-requiring) | 1.6 Photon (451 to 526 nm, blue/green) + Rhodopsin → Bathorhodopsin | cytoplasm | - | - | -
BATHORHODOPSINIc: Bathorhodopsin isomerase (spontaneous) | Bathorhodopsin → Lumirhodopsin | cytoplasm | - | - | -
LUMIRHODOPSINIc: Lumirhodopsin isomerase (spontaneous) | Lumirhodopsin → Metarhodopsin | cytoplasm | - | - | -
METARHODOPSINHc: Metarhodopsin hydrolase (spontaneous) | H2O + Metarhodopsin → 2 H+ + All-trans-Retinal | cytoplasm | - | - | -